complex N-linked glycan biosynthesis (vertebrates) in Ectocarpus
Subsystem of phaeogem Ectocarpus sp2 MALE, a genome-scale metabolic model of Ectocarpus. It holds 4 reactions and 22 genes.

1. 2.4.1.101-RXN
   UDP-N-acetyl-α-D-glucosamine + Man5(GlcNAc)2-[protein] (isomer 5A1,2) -> H+ + Man5(GlcNAc)3-[protein] + UDP  (cytosol)
   Genes: Ecto_sp2_M_contig8640_15632_1

2. GnTIV (2.4.1.145-RXN)
   UDP-N-acetyl-α-D-glucosamine + Man3(GlcNAc)4-[protein] -> a {β-D-GlcNAc-(1→2)-[β-D-GlcNAc-(1→4)]-α-D-Man-(1→3)-[β-D-GlcNAc-(1→2)-α-D-Man-(1→6)]-β-D-Man-(1→4)-β-D-GlcNAc-(1→4)-β-D-GlcNAc}-N-Asn-[protein] + UDP + H+  (cytosol)
   Genes: (Ecto_sp2_M_contig264_7314_1) or (Ecto_sp2_M_contig4184_10214_1) or (Ecto_sp2_M_contig9766_16655_1) or (Ecto_sp2_M_contig5264_11781_1 and Ecto_sp2_M_contig2130_5912_1)

3. GnTV (2.4.1.155-RXN)
   UDP-N-acetyl-α-D-glucosamine + a {β-D-GlcNAc-(1→2)-[β-D-GlcNAc-(1→4)]-α-D-Man-(1→3)-[β-D-GlcNAc-(1→2)-α-D-Man-(1→6)]-β-D-Man-(1→4)-β-D-GlcNAc-(1→4)-β-D-GlcNAc}-N-Asn-[protein] -> a {β-D-GlcNAc-(1→2)-[β-D-GlcNAc-(1→4)]-α-D-Man-(1→3)-[β-D-GlcNAc-(1→2)-[β-D-GlcNAc-(1→6)]-α-D-Man-(1→6)]-β-D-Man-(1→4)-β-D-GlcNAc-(1→4)-β-D-GlcNAc}-N-Asn-[protein] + H+ + UDP  (cytosol)
   Genes: Ecto_sp2_M_contig3_8113_1

4. FucT (2.4.1.68-RXN)
   GDP-β-L-fucose + Man3(GlcNAc)4-[protein] -> an N4-{β-D-GlcNAc-(1→2)-α-D-Man-(1→3)-[β-D-GlcNAc-(1→2)-α-D-Man-(1→6)]-β-D-Man-(1→4)-β-D-GlcNAc-(1→4)-[α-L-Fuc-(1→6)]-β-D-GlcNAc}-N-Asn-[protein] + GDP + H+  (cytosol)
   Genes: (Ecto_sp2_M_contig8645_15636_1) or (Ecto_sp2_M_contig129_2122_1) or (Ecto_sp2_M_contig1672_4188_1) or (Ecto_sp2_M_contig592_12666_1) or (Ecto_sp2_M_contig206_5663_1) or (Ecto_sp2_M_contig175_4536_1) or (Ecto_sp2_M_contig10195_178_1) or (Ecto_sp2_M_contig206_5664_1) or (Ecto_sp2_M_contig8645_15636_1 and Ecto_sp2_M_contig206_5664_1 and Ecto_sp2_M_contig3802_9588_1 and Ecto_sp2_M_contig1672_4188_1 and Ecto_sp2_M_contig777_14766_1 and Ecto_sp2_M_contig129_2122_1 and Ecto_sp2_M_contig592_12666_1 and Ecto_sp2_M_contig175_4536_1 and Ecto_sp2_M_contig206_5663_1 and Ecto_sp2_M_contig10195_178_1) or (Ecto_sp2_M_contig129_2122_1 and Ecto_sp2_M_contig3802_9588_1 and Ecto_sp2_M_contig777_14766_1) or (Ecto_sp2_M_contig6577_13508_1 and Ecto_sp2_M_contig6880_13863_1 and Ecto_sp2_M_contig2622_7276_1 and Ecto_sp2_M_contig1979_5390_1 and Ecto_sp2_M_contig696_13941_1) or (Ecto_sp2_M_contig3802_9588_1 and Ecto_sp2_M_contig1672_4188_1 and Ecto_sp2_M_contig777_14766_1 and Ecto_sp2_M_contig129_2122_1 and Ecto_sp2_M_contig206_5663_1) or (Ecto_sp2_M_contig3802_9588_1 and Ecto_sp2_M_contig777_14766_1)